76857.9 (emmamglass/PATHGENN): Amino sugar and nucleotide sugar metabolism
Organism: Fusobacterium polymorphum
21 reactions and 18 genes.
The model file names no subsystems; reactions are grouped by the subsystem or pathway that their identifiers have in BiGG, VMH, KEGG or MetaCyc, so a group may be only a fragment of its pathway.
Gene identifiers with a prefix, such as abra:BN85314460, appear to be sequence matches in KEGG and can belong to other species.

1. phosphoenolpyruvate:N-acetyl-D-mannosamine C-(1-carboxyvinyl)transferase (phosphate-hydrolysing, 2-carboxy-2-oxoethyl-forming), EC 2.5.1.56
   N-Acetyl-D-mannosamine + H2O + Phosphoenolpyruvate → 5-acetamido-3,5-dideoxy-D-glycero-beta-D-galacto-non-2-ulopyranosonate + Phosphate  (cytosol)
   Genes: ag:WP_005897390

2. CTP:N-acetylneuraminate cytidylyltransferase, EC 2.7.7.43
   5-acetamido-3,5-dideoxy-D-glycero-beta-D-galacto-non-2-ulopyranosonate + CTP → CMP-N-acetylneuraminate + PPi + H+  (cytosol)
   Genes: ag:WP_005897387

3. chitobiose N-acetylglucosaminohydrolase, EC 3.2.1.52
   Chitobiose + H2O ⇌ 2 N-Acetyl-beta-D-glucosamine  (cytosol)
   Genes: abra:BN85314460 or aaxa:NCTC10138_00181

4. Protein-N(pai)-phosphohistidine:sugar N(pai)-phosphotransferase, EC 2.7.1.69
   N-Acetyl-beta-D-glucosamine + Protein N-pros-phosphohistidine ⇌ N-Acetyl-D-glucosamine 6-phosphate + Protein histidine  (cytosol)
   Genes: fne:FSDG_01634

5. N-Acetyl-D-glucosamine-6-phosphate amidohydrolase, EC 3.5.1.25
   N-Acetyl-D-glucosamine 6-phosphate + H2O ⇌ D-Glucosamine phosphate + Acetate  (cytosol)
   Genes: fnu:FN1133

6. Glucosamine-Phosphate N-Acetyltransferase, EC 2.3.1.4
   Acetyl-CoA + D-Glucosamine phosphate → CoA + H+ + N-Acetyl-D-glucosamine 6-phosphate  (cytosol)
   Genes: nct:NMSP_1133

7. N-Acetyl-D-glucosamine 6-phosphate 2-epimerase, EC 5.1.3.9
   N-Acetyl-D-glucosamine 6-phosphate ⇌ N-Acetylmannosamine 6-phosphate  (cytosol)
   Genes: cbut:ATN24_15395

8. Phosphoenolpyruvate:N-Acetyl-D-Mannosamine-6-Phosphate C-(1-Carboxyvinyl)Transferase (Phosphate-Hydrolysing, 2-Carboxy-2-Oxoethyl-Forming), EC 2.5.1.56, 2.5.1.57
   N-Acetylmannosamine 6-phosphate + H2O + Phosphoenolpyruvate → N-Acetylneuraminate 9-phosphate + Phosphate  (cytosol)
   Genes: ag:WP_005897390

9. D-Glucosamine-6-Phosphate Aminohydrolase (Ketol Isomerizing), EC 3.5.99.6
   H2O + D-Glucosamine phosphate ⇌ NH3 + 6-O-phosphonato-beta-D-fructofuranose  (cytosol)
   Genes: fnu:FN1143

10. Phosphoglucosamine Mutase, EC 5.4.2.10
   D-Glucosamine phosphate ⇌ D-Glucosamine1-phosphate  (cytosol)
   Genes: fnu:FN0366

11. Glucosamine-1-Phosphate N-Acetyltransferase, EC 2.3.1.157
   Acetyl-CoA + D-Glucosamine1-phosphate → CoA + H+ + N-Acetyl-D-glucosamine1-phosphate  (cytosol)
   Genes: fhw:RN87_01445

12. Udp-N-Acetylglucosamine Diphosphorylase, EC 2.7.7.23
   N-Acetyl-D-glucosamine1-phosphate + UTP ⇌ PPi + UDP-N-acetylglucosamine  (cytosol)
   Genes: fhw:RN87_01445

13. Udp-N-Acetylglucosamine Hydro-Lyase (Inverting; Udp-2-Acetamido-2,6-Dideoxy-Beta-L-Arabino-Hexos-4-Ulose-Forming), EC 4.2.1.115
   UDP-N-acetylglucosamine → UDP-2-acetamido-2,6-dideoxy-beta-L-arabino-4-hexulose + H2O  (cytosol)
   Genes: gah:GAH_01467

14. Phosphoenolpyruvate:Udp-N-Acetyl-D-Glucosamine 1-Carboxyvinyl-Transferase, EC 2.5.1.7
   UDP-N-acetylglucosamine + Phosphoenolpyruvate → UDP-N-acetylglucosamine enolpyruvate + Phosphate  (cytosol)
   Genes: fnu:FN1520

15. UDP-N-acetylmuramate:NADP+ oxidoreductase, EC 1.1.1.158, 1.3.1.98
   NADP + UDP-MurNAc ⇌ NADPH + H+ + UDP-N-acetylglucosamine enolpyruvate  (cytosol)
   Genes: fhw:RN87_04510

16. UDP-N-acetylmuramate:NADP+ oxidoreductase, EC 1.1.1.158, 1.3.1.98
   UDP-MurNAc + NAD ⇌ NADH + H+ + UDP-N-acetylglucosamine enolpyruvate  (cytosol)
   Genes: fhw:RN87_04510

17. UDP-N-acetyl-D-glucosamine 2-epimerase, EC 5.1.3.14
   UDP-N-acetylglucosamine ⇌ UDP-N-acetyl-D-mannosamine  (cytosol)
   Genes: lgz:NCTC10812_01042

18. Protein-N(pai)-phosphohistidine:sugar N(pai)-phosphotransferase, EC 2.7.1.69
   N-Acetylmuramate + Protein N-pros-phosphohistidine ⇌ 2-acetamido-3-O-[(1R)-1-carboxylatoethyl]-2-deoxy-6-O-phosphonato-beta-D-glucopyranose + Protein histidine  (cytosol)
   Genes: fnu:FN0915

19. Ctp:N-Glycoloylneuraminate Cytidylyltransferase, EC 2.7.7.43
   NeuNGc + CTP → CMP-NeuNGc + PPi + H+  (cytosol)
   Genes: ag:WP_005897387

20. UDP-2,4-bis(acetamido)-2,4,6-trideoxy-beta-L-altropyranose hydrolase, EC 3.6.1.57
   UDP-2,4-bis(acetamido)-2,4,6-trideoxy-beta-L-altropyranose + H2O ⇌ 2,4-Bis(acetamido)-2,4,6-trideoxy-beta-L-altropyranose + UDP  (cytosol)
   Genes: jeo:JMA_28180

21. rxn07474, EC 2.6.1.87, 2.6.1.92
   UDP-L-Ara4O + L-Glutamate ⇌ UDP-L-Ara4N + 2-Oxoglutarate  (cytosol)
   Genes: dor:Desor_5325

Genes: ag:WP_005897390, gah:GAH_01467, fnu:FN1520, fnu:FN1133, abra:BN85314460, aaxa:NCTC10138_00181, ag:WP_005897387, jeo:JMA_28180, lgz:NCTC10812_01042, nct:NMSP_1133, cbut:ATN24_15395, fnu:FN0915, fnu:FN1143, dor:Desor_5325, fnu:FN0366, fhw:RN87_04510, fne:FSDG_01634, fhw:RN87_01445